draft (petemeng/metagenomics-best-practices): Alternate Carbon Metabolism
Organism: an organism or community that the file does not name
93 reactions and 89 genes.
The model file names no subsystems; reactions are grouped by the subsystem or pathway that their identifiers have in BiGG, VMH, KEGG or MetaCyc, so a group may be only a fragment of its pathway.

1. 1,3-propanediol dehydrogenase
   3-Hydroxypropanal + H+ + NADPH ⇌ 1,3-Propanediol + NADP+  (cytosol)

2. N-acetylmuramate 6-phosphate hydrolase, EC 4.2.1.126
   N-acetylmuramate 6-phosphate + H2O → N-Acetyl-D-glucosamine 6-phosphate + D-Lactate  (cytosol)

3. N-acetylglucosamine-6-phosphate deacetylase, EC 3.5.1.25
   N-Acetyl-D-glucosamine 6-phosphate + H2O → Acetate + D-Glucosamine 6-phosphate  (cytosol)
   Genes: SGB_006__k141_23748_2 or SGB_006__k141_51523_1

4. N-acetylmannosamine 6-phosphate epimerase, EC 5.1.3.9
   N-Acetyl-D-mannosamine 6-phosphate ⇌ N-Acetyl-D-glucosamine 6-phosphate  (cytosol)

5. Alcohol dehydrogenase (methanol), EC 1.1.1.244
   Methanol + NAD+ ⇌ Formaldehyde + H+ + NADH  (cytosol)
   Genes: SGB_006__k141_15751_3

6. Aldehyde dehydrogenase (phenylacetaldehyde, NAD), EC 1.2.1.39, 1.2.1.5
   H2O + NAD+ + Phenylacetaldehyde ⇌ 2 H+ + NADH + Phenylacetic acid  (cytosol)
   Genes: SGB_006__k141_37182_3 or SGB_006__k141_56114_1

7. Aldehyde dehydrogenase (propanal, NADP)
   H2O + NADP+ + Propanal → 2 H+ + NADPH + Propionate (n-C3:0)  (cytosol)
   Genes: SGB_006__k141_37182_3

8. Acetate-CoA ligase (ADP-forming), EC 6.2.1.13
   ATP + CoA + Propionate (n-C3:0) → ADP + Phosphate + Propanoyl-CoA  (cytosol)
   Genes: SGB_006__k141_24895_4 or SGB_006__k141_45907_3

9. 2-methylcitrate synthase, EC 2.3.3.5
   H2O + Oxaloacetate + Propanoyl-CoA → 2-Methylcitrate + CoA + H+  (cytosol)
   Genes: SGB_006__k141_11221_2

10. 2-methylcitrate dehydratase, EC 4.2.1.79
   2-Methylcitrate → Cis-2-Methylaconitate + H2O  (cytosol)

11. 2-methylisocitrate dehydratase, EC 4.2.1.99
   Cis-2-Methylaconitate + H2O ⇌ Methylisocitrate  (cytosol)
   Genes: SGB_006__k141_23660_2 or SGB_006__k141_37155_2

12. Methylisocitrate lyase, EC 4.1.3.30
   Methylisocitrate ⇌ Pyruvate + Succinate  (cytosol)
   Genes: SGB_006__k141_11221_3 or SGB_006__k141_29784_2

13. Propanoyl-CoA:NADP+ 2-oxidoreductase, EC 1.3.1.-, 1.3.1.84
   NADP+ + Propanoyl-CoA ⇌ H+ + NADPH + Propenoyl-CoA  (cytosol)
   Genes: SGB_006__k141_10752_1

14. Phosphate acetyltransferase, EC 2.3.1.222, 2.3.1.8
   Phosphate + Propanoyl-CoA → CoA + Propanoyl phosphate  (cytosol)
   Genes: SGB_006__k141_15691_2

15. Propionate kinase, EC 2.7.2.15
   ADP + Propanoyl phosphate ⇌ ATP + Propionate (n-C3:0)  (cytosol)
   Genes: SGB_006__k141_15691_3

16. N-acetyl-D-mannosamine kinase, EC 2.7.1.60
   N-Acetyl-D-mannosamine + ATP → N-Acetyl-D-mannosamine 6-phosphate + ADP + H+  (cytosol)
   Genes: SGB_006__k141_12829_2

17. L-arabinose isomerase, EC 5.3.1.4, 5.3.1.5
   L-Arabinose ⇌ L-Ribulose  (cytosol)

18. L-ribulokinase (L-ribulose), EC 2.7.1.16
   ATP + L-Ribulose → ADP + H+ + L-Ribulose 5-phosphate  (cytosol)
   Genes: SGB_006__k141_27420_7

19. L-ribulose-phosphate 4-epimerase, EC 5.1.3.4
   L-Ribulose 5-phosphate ⇌ D-Xylulose 5-phosphate  (cytosol)

20. Acetyl-CoA:butyrate-CoA transferase, EC 2.8.3.8
   Acetyl-CoA + Butyrate (n-C4:0) → Acetate + Butanoyl-CoA  (cytosol)
   Genes: SGB_006__k141_31163_7

21. 3,5-cyclic-nucleotide phosphodiesterase
   Cyclic diguanosine monophosphate + H2O → 5-Phosphoguanylyl(3->5)guanosine + H+  (cytosol)
   Genes: SGB_006__k141_12760_1 or SGB_006__k141_13469_1 or SGB_006__k141_15144_2 or SGB_006__k141_1680_2 or SGB_006__k141_1709_2 or SGB_006__k141_21922_2 or SGB_006__k141_22701_5 or SGB_006__k141_25866_2 or SGB_006__k141_37287_4 or SGB_006__k141_37410_11 or SGB_006__k141_38720_10 or SGB_006__k141_40625_1 or SGB_006__k141_50043_2 or SGB_006__k141_57691_1

22. Cytidine hydrolase, EC 3.2.2.3, 3.2.2.8
   Cytidine + H2O → Cytosine + D-Ribose  (cytosol)
   Genes: SGB_006__k141_26302_1

23. Ribokinase, EC 2.7.1.15
   ATP + D-Ribose → ADP + H+ + Alpha-D-Ribose 5-phosphate  (cytosol)
   Genes: SGB_006__k141_26302_2 or SGB_006__k141_50050_9

24. Phosphopentomutase, EC 5.4.2.2, 5.4.2.7
   Alpha-D-Ribose 1-phosphate ⇌ Alpha-D-Ribose 5-phosphate  (cytosol)
   Genes: SGB_006__k141_12393_5 or SGB_006__k141_27611_5

25. Ribose 5-phosphate phosphatase
   H2O + Alpha-D-Ribose 5-phosphate → Phosphate + D-Ribose  (cytosol)
   Genes: SGB_006__k141_48179_4

26. Diacetylchitobiose-6-phosphate hydrolase
   Diacetylchitobiose-6-phosphate + H2O → N-Acetyl-D-glucosamine 6-phosphate + N-Acetyl-D-glucosamine  (cytosol)

27. Deoxyribokinase, EC 2.7.1.15
   ATP + Deoxyribose → 2-Deoxy-D-ribose 5-phosphate + ADP + H+  (cytosol)
   Genes: SGB_006__k141_50050_9

28. Deoxyribose-phosphate aldolase, EC 4.1.2.4
   2-Deoxy-D-ribose 5-phosphate → Acetaldehyde + Glyceraldehyde 3-phosphate  (cytosol)
   Genes: SGB_006__k141_27611_7

29. Aldehyde dehydrogenase (acetaldehyde, NAD), EC 1.2.1.3, 1.2.1.5
   Acetaldehyde + H2O + NAD+ → Acetate + 2 H+ + NADH  (cytosol)
   Genes: SGB_006__k141_37182_3 or SGB_006__k141_56114_1

30. Aldehyde dehydrogenase (acetaldehyde, NADP), EC 1.2.1.-, 1.2.1.4, 1.2.1.5
   Acetaldehyde + H2O + NADP+ → Acetate + 2 H+ + NADPH  (cytosol)
   Genes: SGB_006__k141_16816_3 or SGB_006__k141_18186_4 or SGB_006__k141_37182_3 or SGB_006__k141_56114_1

31. Glyceraldehyde-3-phosphate phosphatase
   Glyceraldehyde 3-phosphate + H2O → D-Glyceraldehyde + Phosphate  (cytosol)
   Genes: SGB_006__k141_1680_6

32. Alcohol dehydrogenase (glycerol), EC 1.1.1.21, 1.1.1.72
   D-Glyceraldehyde + H+ + NADH ⇌ Glycerol + NAD+  (cytosol)
   Genes: SGB_006__k141_11288_1 or SGB_006__k141_37182_3 or SGB_006__k141_8422_6

33. Glycerol dehydrogenase, EC 1.1.1.6
   Glycerol + NAD+ → Dihydroxyacetone + H+ + NADH  (cytosol)
   Genes: SGB_006__k141_42288_3

34. Dihydroxyacetone phosphotransferase, EC 2.7.1.121
   Dihydroxyacetone + Phosphoenolpyruvate → Dihydroxyacetone phosphate + Pyruvate  (cytosol)
   Genes: (SGB_006__k141_3574_9 and SGB_006__k141_47160_3) or (SGB_006__k141_3574_9 and SGB_006__k141_7350_3 and SGB_006__k141_7350_4)

35. Alkaline phosphatase, EC 3.1.3.1, 3.1.3.2
   Dihydroxyacetone phosphate + H2O → Dihydroxyacetone + Phosphate  (cytosol)
   Genes: SGB_006__k141_19034_2 or SGB_006__k141_19034_3 or SGB_006__k141_22157_7

36. Glycerol-3-phosphate dehydrogenase (NADP), EC 1.1.1.94
   Glycerol 3-phosphate + NADP+ ⇌ Dihydroxyacetone phosphate + H+ + NADPH  (cytosol)
   Genes: SGB_006__k141_2477_5

37. Glycerol kinase, EC 2.7.1.30
   ATP + Glycerol → ADP + Glycerol 3-phosphate + H+  (cytosol)
   Genes: SGB_006__k141_22029_2

38. Glycerol-3-phosphatase, EC 3.1.3.2, 3.1.3.21
   Glycerol 3-phosphate + H2O → Glycerol + Phosphate  (cytosol)
   Genes: SGB_006__k141_48179_4

39. Phosphopentomutase 2 (deoxyribose), EC 5.4.2.7
   2-Deoxy-D-ribose 1-phosphate ⇌ 2-Deoxy-D-ribose 5-phosphate  (cytosol)
   Genes: SGB_006__k141_27611_5

40. Glycerol-2-phosphate phosphatase, EC 3.1.3.19
   Glycerol 2-phosphate + H2O → Glycerol + Phosphate  (cytosol)
   Genes: SGB_006__k141_44024_1

41. Galactokinase, EC 2.7.1.6
   ATP + D-Galactose ⇌ ADP + Alpha-D-Galactose 1-phosphate + H+  (cytosol)
   Genes: SGB_006__k141_31911_1 or SGB_006__k141_50846_5

42. UDPglucose--hexose-1-phosphate uridylyltransferase, EC 2.7.7.12
   Alpha-D-Galactose 1-phosphate + UDPglucose ⇌ D-Glucose 1-phosphate + UDPgalactose  (cytosol)
   Genes: SGB_006__k141_50846_4

43. Phosphoglucomutase, EC 5.4.2.2, 5.4.2.5, 5.4.2.8
   D-Glucose 1-phosphate ⇌ D-Glucose 6-phosphate  (cytosol)
   Genes: SGB_006__k141_12393_5 or SGB_006__k141_52449_5

44. UDPglucose 4-epimerase, EC 5.1.3.2
   UDPglucose ⇌ UDPgalactose  (cytosol)
   Genes: SGB_006__k141_10986_3 or SGB_006__k141_19013_2 or SGB_006__k141_31911_3 or SGB_006__k141_42715_3

45. Aldose-1-epimerase, EC 5.1.3.3
   Beta D-Galactose → D-Galactose  (periplasm)
   Genes: SGB_006__k141_15654_7

46. Gamma-glutamyl-gamma-aminobutyric acid hydrolase, EC 3.5.1.94
   Gamma-glutamyl-gamma aminobutyric acid + H2O → 4-Aminobutanoate + L-Glutamate  (cytosol)
   Genes: SGB_006__k141_45249_2

47. Gamma glutamyl putrescine synthase, EC 6.3.1.11
   ATP + L-Glutamate + Putrescine → ADP + Gamma-glutamyl-putrescine + H+ + Phosphate  (cytosol)
   Genes: SGB_006__k141_18493_3 or SGB_006__k141_45249_1

48. Gamma glutamyl putrescine oxidase
   Gamma-glutamyl-putrescine + H2O + O2 → Gamma-glutamyl-gamma-butyraldehyde + Hydrogen peroxide + Ammonium  (cytosol)
   Genes: SGB_006__k141_14579_2 or SGB_006__k141_45249_4 or SGB_006__k141_589_1

49. Glycolate oxidase
   Glycolate + Ubiquinone-8 → Glyoxylate + Ubiquinol-8  (cytosol)
   Genes: SGB_006__k141_29005_3

50. Glycolate oxidase
   Glycolate + Menaquinone 8 → Glyoxylate + Menaquinol 8  (cytosol)
   Genes: SGB_006__k141_29005_3

51. Glycolate oxidase
   2-Demethylmenaquinone 8 + Glycolate → 2-Demethylmenaquinol 8 + Glyoxylate  (cytosol)
   Genes: SGB_006__k141_29005_3

52. 3-phosphohydroxypyruvate phosphatase
   3-Phosphohydroxypyruvate + H2O → Hydroxypyruvate + Phosphate  (cytosol)
   Genes: SGB_006__k141_6394_6

53. Hydroxypyruvate reductase (NADH), EC 1.1.1.26, 1.1.1.29, 1.1.1.81
   H+ + Hydroxypyruvate + NADH → (R)-Glycerate + NAD+  (cytosol)
   Genes: SGB_006__k141_3735_2

54. Tartronate semialdehyde reductase, EC 1.1.1.60
   2-Hydroxy-3-oxopropanoate + H+ + NADH ⇌ (R)-Glycerate + NAD+  (cytosol)
   Genes: SGB_006__k141_52346_3

55. Acetyl-CoA:hexanoate-CoA transferase, EC 2.8.3.8
   Acetyl-CoA + Hexanoate (n-C6:0) → Acetate + Hexanoyl-CoA (n-C6:0CoA)  (cytosol)
   Genes: SGB_006__k141_31163_7

56. B-galactosidase, EC 3.2.1.108, 3.2.1.23
   H2O + Lactose → D-Galactose + D-Glucose  (periplasm)
   Genes: SGB_006__k141_2085_9

57. Lactaldehyde dehydrogenase, EC 1.2.1.22
   H2O + L-Lactaldehyde + NAD+ → 2 H+ + L-Lactate + NADH  (cytosol)
   Genes: SGB_006__k141_37182_3 or SGB_006__k141_56114_1

58. Lacaldehyde reductase (S-propane-1,2-diol forming), EC 1.1.1.77
   H+ + L-Lactaldehyde + NADH ⇌ (S)-Propane-1,2-diol + NAD+  (cytosol)
   Genes: SGB_006__k141_15751_3

59. Lacaldehyde reductase (S-propane-1,2-diol forming)
   H+ + L-Lactaldehyde + NADPH → (S)-Propane-1,2-diol + NADP+  (cytosol)
   Genes: SGB_006__k141_21189_1

60. Malate decarboxylating oxidoreductase (decarboxylating), EC 1.1.1.83
   D-Malate + NAD+ → CO2 + NADH + Pyruvate  (cytosol)

61. 3-Methylbutanoyl-CoA:(acceptor) 2,3-oxidoreductase, EC 1.3.8.4, 1.3.8.7, 1.3.99.10
   FAD + Isovaleryl-CoA ⇌ 3-Methylbut-2-enoyl-CoA + FADH2  (cytosol)
   Genes: SGB_006__k141_31163_1

62. 2-Oxobutanoate formate lyase, EC 2.3.1.54
   2-Oxobutanoate + CoA → Formate + Propanoyl-CoA  (cytosol)
   Genes: SGB_006__k141_15691_5 and SGB_006__k141_15691_6

63. Phosphomannomutase, EC 5.4.2.8
   D-Mannose 1-phosphate ⇌ D-Mannose 6-phosphate  (cytosol)
   Genes: SGB_006__k141_12393_5

64. Mannose-6-phosphate isomerase, EC 5.3.1.8
   D-Mannose 6-phosphate ⇌ D-Fructose 6-phosphate  (cytosol)

65. Sorbitol-6-phosphate dehydrogenase, EC 1.1.1.140
   NAD+ + D-Sorbitol 6-phosphate ⇌ D-Fructose 6-phosphate + H+ + NADH  (cytosol)

66. Propane-1,2-diol:NADP+ 1-oxidoreductase, EC 1.1.1
   H+ + D-Lactaldehyde + NADPH → (R)-Propane-1,2-diol + NADP+  (cytosol)
   Genes: SGB_006__k141_21189_1

67. Sucrose hydrolyzing enzyme, EC 2.4.1.10, 2.4.1.4, 2.4.1.9, 3.2.1.10, 3.2.1.20, 3.2.1.26, 3.2.1.48
   H2O + Sucrose → D-Fructose + D-Glucose  (cytosol)
   Genes: SGB_006__k141_43756_4 or SGB_006__k141_43756_7

68. Hexokinase (D-fructose:ATP), EC 2.7.1.1, 2.7.1.4
   ATP + D-Fructose → ADP + D-Fructose 6-phosphate + H+  (cytosol)
   Genes: SGB_006__k141_2085_8 or SGB_006__k141_2369_6

69. Trehalose-6-phosphate hydrolase, EC 3.2.1.122, 3.2.1.93
   H2O + Alpha,alpha'-Trehalose 6-phosphate → D-Glucose 6-phosphate + D-Glucose  (cytosol)
   Genes: SGB_006__k141_43756_4

70. TREP
   Phosphate + Trehalose → D-Glucose 1-phosphate + D-Glucose  (cytosol)
   Genes: SGB_006__k141_34916_1

71. UDP-N-acetyl-D-galactosamine pyrophosphohydrolase (periplasm), EC 3.6.1.45
   H2O + UDP-N-acetyl-D-galactosamine → N-Acetyl-D-galactosamine 1-phosphate + 2 H+ + UMP  (periplasm)
   Genes: SGB_006__k141_5637_1

72. UDP-N-acetyl-D-glucosamine pyrophosphohydrolase (periplasm), EC 3.6.1.45
   H2O + UDP-N-acetyl-D-glucosamine → N-Acetyl-D-glucosamine 1-phosphate + 2 H+ + UMP  (periplasm)
   Genes: SGB_006__k141_5637_1

73. UDPgalactose pyrophosphohydrolase, EC 3.6.1.45
   H2O + UDPgalactose → Alpha-D-Galactose 1-phosphate + 2 H+ + UMP  (periplasm)
   Genes: SGB_006__k141_5637_1

74. UDPglucose pyrophosphohydrolase, EC 3.6.1.45, 3.6.1.8, 3.6.1.9
   H2O + UDPglucose → D-Glucose 1-phosphate + 2 H+ + UMP  (periplasm)
   Genes: SGB_006__k141_5637_1

75. UDP-D-glucuronate pyrophosphohydrolase (periplasm)
   H2O + UDP-D-glucuronate → D-Glucuronate 1-phosphate + 2 H+ + UMP  (periplasm)
   Genes: SGB_006__k141_5637_1

76. Uridine hydrolase, EC 3.2.2.3
   H2O + Uridine → D-Ribose + Uracil  (cytosol)
   Genes: SGB_006__k141_26302_1

77. Acyl-CoA dehydrogenase (pentanoyl-CoA)
   FAD + Pentanoyl-CoA ⇌ FADH2 + Pent-2-enoyl-CoA  (cytosol)
   Genes: SGB_006__k141_24086_3

78. Xylose isomerase, EC 5.3.1.5
   D-Xylose ⇌ D-Xylulose  (cytosol)

79. Xylulokinase, EC 2.7.1.17
   ATP + D-Xylulose → ADP + H+ + D-Xylulose 5-phosphate  (cytosol)
   Genes: SGB_006__k141_27420_7

80. L-xylulokinase, EC 2.7.1.53
   ATP + L-Xylulose → ADP + H+ + L-Xylulose 5-phosphate  (cytosol)
   Genes: SGB_006__k141_27420_7

81. L-xylulose 5-phosphate 3-epimerase, EC 5.-.-.-, 5.1.3.22
   L-Xylulose 5-phosphate → L-Ribulose 5-phosphate  (cytosol)

82. 5-dehydro-D-gluconate reductase, EC 1.1.1.69
   5-Dehydro-D-gluconate + H+ + NADPH → D-Gluconate + NADP+  (cytosol)
   Genes: SGB_006__k141_46471_2

83. 5-keto-D-gluconate 5-reductase
   D-Gluconate + NAD+ ⇌ 5-Dehydro-D-gluconate + H+ + NADH  (cytosol)
   Genes: SGB_006__k141_46471_2

84. Gluconokinase, EC 2.7.1.12
   ATP + D-Gluconate → 6-Phospho-D-gluconate + ADP + H+  (cytosol)
   Genes: SGB_006__k141_1005_1

85. Amylomaltase (maltotriose), EC 2.4.1.25
   Maltose + Maltotriose → D-Glucose + Maltotetraose  (cytosol)
   Genes: SGB_006__k141_488_1

86. Amylomaltase (maltotetraose), EC 2.4.1.25
   Maltose + Maltotetraose → D-Glucose + Maltopentaose  (cytosol)
   Genes: SGB_006__k141_488_1

87. Amylomaltase (maltopentaose), EC 2.4.1.25
   Maltose + Maltopentaose → D-Glucose + Maltohexaose  (cytosol)
   Genes: SGB_006__k141_488_1

88. Amylomaltase (maltohexaose), EC 2.4.1.25
   Maltose + Maltohexaose → D-Glucose + Maltoheptaose  (cytosol)
   Genes: SGB_006__k141_488_1

89. Maltodextrin glucosidase (maltoheptaose), EC 3.2.1.20
   H2O + Maltoheptaose → D-Glucose + Maltohexaose  (cytosol)
   Genes: SGB_006__k141_43756_4

90. Maltodextrin glucosidase (maltohexaose), EC 3.2.1.20
   H2O + Maltohexaose → D-Glucose + Maltopentaose  (cytosol)
   Genes: SGB_006__k141_43756_4

91. Maltodextrin glucosidase (maltopentaose), EC 3.2.1.20, 3.2.1.74
   H2O + Maltopentaose → D-Glucose + Maltotetraose  (cytosol)
   Genes: SGB_006__k141_43756_4

92. Maltodextrin glucosidase (maltotetraose)
   H2O + Maltotetraose → D-Glucose + Maltotriose  (cytosol)
   Genes: SGB_006__k141_43756_4

93. Maltodextrin glucosidase (maltotriose), EC 3.2.1.20
   H2O + Maltotriose → D-Glucose + Maltose  (cytosol)
   Genes: SGB_006__k141_43756_4